Carbon metabolism - Brucella melitensis M5-90
KEGG pathway bmg01200
Organism: Brucella melitensis M5-90 (Prokaryotes > Bacteria > Alphaproteobacteria > Brucella)
Projected from a reference pathway through KEGG orthologs, so not all of it need apply to this organism.
Class: Pathway map

## Pentose phosphate pathway (Pentose phosphate cycle) (module M00004, complete in this genome)
1) beta-D-Glucose 6-phosphate => D-Glucono-1,5-lactone 6-phosphate. beta-D-Glucose 6-phosphate + NADP+ <=> D-Glucono-1,5-lactone 6-phosphate + NADPH + H+ (R02736, EC 1.1.1.363, 1.1.1.49). Catalysed by glucose-6-phosphate 1-dehydrogenase: BM590_B0741. Alternatively: beta-D-Glucose 6-phosphate + NAD+ <=> D-Glucono-1,5-lactone 6-phosphate + NADH + H+ (R10907, EC 1.1.1.363). Catalysed by glucose-6-phosphate 1-dehydrogenase: BM590_B0741.
2) D-Glucono-1,5-lactone 6-phosphate => 6-Phospho-D-gluconate. D-Glucono-1,5-lactone 6-phosphate + H2O <=> 6-Phospho-D-gluconate (R02035, EC 3.1.1.31). Catalysed by 6-phosphogluconolactonase: BM590_B0742.
3) 6-Phospho-D-gluconate => D-Ribulose 5-phosphate. 6-Phospho-D-gluconate + NADP+ <=> D-Ribulose 5-phosphate + CO2 + NADPH + H+ (R01528, EC 1.1.1.44). Catalysed by 6-phosphogluconate dehydrogenase: BM590_B0112. Alternatively: 6-Phospho-D-gluconate + NAD+ <=> D-Ribulose 5-phosphate + CO2 + NADH + H+ (R10221, EC 1.1.1.343). Catalysed by 6-phosphogluconate dehydrogenase: BM590_B0112.
4) D-Ribulose 5-phosphate <=> D-Xylulose 5-phosphate (R01529, EC 5.1.3.1). Catalysed by ribulose-phosphate 3-epimerase: BM590_A0857.
5) From the product of step 3: D-Ribulose 5-phosphate <=> D-Ribose 5-phosphate. D-Ribose 5-phosphate <=> D-Ribulose 5-phosphate (R01056, EC 5.3.1.6). Catalysed by ribose 5-phosphate isomerase A: BM590_A1011.
6) D-Ribose 5-phosphate + D-Xylulose 5-phosphate <=> Sedoheptulose 7-phosphate + D-Glyceraldehyde 3-phosphate. Sedoheptulose 7-phosphate + D-Glyceraldehyde 3-phosphate <=> D-Ribose 5-phosphate + D-Xylulose 5-phosphate (R01641, EC 2.2.1.1). Catalysed by transketolase: BM590_A1721.
7) Sedoheptulose 7-phosphate + D-Glyceraldehyde 3-phosphate <=> D-Erythrose 4-phosphate + D-Fructose 6-phosphate (R08575, EC 2.2.1.2). Catalysed by transaldolase: BM590_A1797.
8) D-Erythrose 4-phosphate + D-Xylulose 5-phosphate <=> D-Fructose 6-phosphate + D-Glyceraldehyde 3-phosphate. D-Fructose 6-phosphate + D-Glyceraldehyde 3-phosphate <=> D-Erythrose 4-phosphate + D-Xylulose 5-phosphate (R01067, EC 2.2.1.1). Catalysed by transketolase: BM590_A1721.
9) D-Fructose 6-phosphate <=> alpha-D-Glucose 6-phosphate. alpha-D-Glucose 6-phosphate <=> D-Fructose 6-phosphate (R13199, EC 5.3.1.9). Catalysed by glucose-6-phosphate isomerase: BM590_A0313.
10) alpha-D-Glucose 6-phosphate <=> beta-D-Glucose 6-phosphate (R02739, EC 5.3.1.9). Catalysed by glucose-6-phosphate isomerase: BM590_A0313.

## Citrate cycle (TCA cycle, Krebs cycle) (module M00009, complete in this genome)
1) Acetyl-CoA + Oxaloacetate <=> Citrate. Citrate + CoA <=> Acetyl-CoA + H2O + Oxaloacetate (R00351, EC 2.3.3.1). Catalysed by citrate synthase: BM590_A1148.
2) Citrate => Isocitrate. Citrate <=> cis-Aconitate + H2O (R01325, EC 4.2.1.3). Catalysed by aconitate hydratase A / 2-methylisocitrate dehydratase: BM590_A0091. Then: Isocitrate <=> cis-Aconitate + H2O (R01900, EC 4.2.1.3). Catalysed by aconitate hydratase A / 2-methylisocitrate dehydratase: BM590_A0091. Alternatively: Citrate <=> Isocitrate (R01324, EC 4.2.1.3). Catalysed by aconitate hydratase A / 2-methylisocitrate dehydratase: BM590_A0091.
3) Isocitrate => 2-Oxoglutarate. Isocitrate + NADP+ <=> Oxalosuccinate + NADPH + H+ (R01899, EC 1.1.1.42). Catalysed by isocitrate dehydrogenase: BM590_A1197. Then: Oxalosuccinate <=> 2-Oxoglutarate + CO2 (R00268, EC 1.1.1.42). Catalysed by isocitrate dehydrogenase: BM590_A1197. Alternatively: Isocitrate + NADP+ <=> 2-Oxoglutarate + CO2 + NADPH + H+ (R00267, EC 1.1.1.42). Catalysed by isocitrate dehydrogenase: BM590_A1197.
4) 2-Oxoglutarate + Enzyme N6-(lipoyl)lysine => [Dihydrolipoyllysine-residue succinyltransferase] S-succinyldihydrolipoyllysine. 2-Oxoglutarate + Thiamin diphosphate <=> 3-Carboxy-1-hydroxypropyl-ThPP + CO2 (R00621, EC 1.2.4.2). Catalysed by 2-oxoglutarate dehydrogenase E1 component: BM590_A1910. Then: 3-Carboxy-1-hydroxypropyl-ThPP + Enzyme N6-(lipoyl)lysine <=> [Dihydrolipoyllysine-residue succinyltransferase] S-succinyldihydrolipoyllysine + Thiamin diphosphate (R03316, EC 1.2.4.2). Catalysed by 2-oxoglutarate dehydrogenase E1 component: BM590_A1910. Alternatively: 2-Oxoglutarate + Enzyme N6-(lipoyl)lysine <=> [Dihydrolipoyllysine-residue succinyltransferase] S-succinyldihydrolipoyllysine + CO2 (R01700, EC 1.2.4.2). Catalysed by 2-oxoglutarate dehydrogenase E1 component: BM590_A1910.
5) [Dihydrolipoyllysine-residue succinyltransferase] S-succinyldihydrolipoyllysine => Succinyl-CoA + Enzyme N6-(dihydrolipoyl)lysine. Succinyl-CoA + Enzyme N6-(dihydrolipoyl)lysine <=> CoA + [Dihydrolipoyllysine-residue succinyltransferase] S-succinyldihydrolipoyllysine (R02570, EC 2.3.1.61). Catalysed by 2-oxoglutarate dehydrogenase E2 component (dihydrolipoamide succinyltransferase): BM590_A1909.
6) Enzyme N6-(dihydrolipoyl)lysine => Enzyme N6-(lipoyl)lysine. Enzyme N6-(dihydrolipoyl)lysine + NAD+ <=> Enzyme N6-(lipoyl)lysine + NADH + H+ (R07618, EC 1.8.1.4). Catalysed by dihydrolipoyl dehydrogenase: BM590_A1124, BM590_A1905, lpdA (BM590_B0499).
7) Succinyl-CoA <=> Succinate. ATP + Succinate + CoA <=> ADP + Orthophosphate + Succinyl-CoA (R00405, EC 6.2.1.5). Catalysed by succinyl-CoA synthetase alpha subunit: BM590_A1911; succinyl-CoA synthetase beta subunit: BM590_A1912. Alternatively: Succinyl-CoA + Acetate <=> Acetyl-CoA + Succinate (R10343, EC 2.8.3.18). Catalysed by succinyl-CoA:acetate CoA-transferase: BM590_A1056.
8) Succinate <=> Fumarate. Quinone + Succinate <=> Hydroquinone + Fumarate (R02164, EC 1.3.5.1). Catalysed by succinate dehydrogenase flavoprotein subunit: BM590_A1887; succinate dehydrogenase iron-sulfur subunit: BM590_A1886; succinate dehydrogenase cytochrome b subunit: BM590_A1889; succinate dehydrogenase membrane anchor subunit: BM590_A1888.
9) Fumarate <=> (S)-Malate. (S)-Malate <=> Fumarate + H2O (R01082, EC 4.2.1.2). Catalysed by fumarate hydratase, class I: BM590_A0967; fumarate hydratase, class II: fumC (BM590_B0188).
10) (S)-Malate <=> Oxaloacetate. (S)-Malate + NAD+ <=> Oxaloacetate + NADH + H+ (R00342, EC 1.1.1.37). Catalysed by malate dehydrogenase: BM590_A1913.

## Glycolysis, core module involving three-carbon compounds (module M00002, complete in this genome)
1) Glycerone phosphate <=> D-Glyceraldehyde 3-phosphate. D-Glyceraldehyde 3-phosphate <=> Glycerone phosphate (R01015, EC 5.3.1.1). Catalysed by triosephosphate isomerase (TIM): BM590_A1137.
2) D-Glyceraldehyde 3-phosphate <=> 3-Phospho-D-glyceroyl phosphate. D-Glyceraldehyde 3-phosphate + Orthophosphate + NAD+ <=> 3-Phospho-D-glyceroyl phosphate + NADH + H+ (R01061, EC 1.2.1.12). Catalysed by glyceraldehyde 3-phosphate dehydrogenase (phosphorylating): BM590_A1722.
3) 3-Phospho-D-glyceroyl phosphate <=> 3-Phospho-D-glycerate. ATP + 3-Phospho-D-glycerate <=> ADP + 3-Phospho-D-glyceroyl phosphate (R01512, EC 2.7.2.3). Catalysed by phosphoglycerate kinase: BM590_A1723.
4) 3-Phospho-D-glycerate <=> 2-Phospho-D-glycerate. 2-Phospho-D-glycerate <=> 3-Phospho-D-glycerate (R01518, EC 5.4.2.11). Catalysed by 2,3-bisphosphoglycerate-dependent phosphoglycerate mutase: BM590_B1026.
5) 2-Phospho-D-glycerate <=> Phosphoenolpyruvate. 2-Phospho-D-glycerate <=> Phosphoenolpyruvate + H2O (R00658, EC 4.2.1.11). Catalysed by enolase 1/2/3: BM590_A1131.
6) Phosphoenolpyruvate => Pyruvate. ATP + Pyruvate <=> ADP + Phosphoenolpyruvate (R00200, EC 2.7.1.40). Catalysed by pyruvate kinase: BM590_A1744.

## Glyoxylate cycle (module M00012, complete in this genome)
1) Acetyl-CoA + Oxaloacetate <=> Citrate. Reaction R00351 (BM590_A1148), as in step 1 of module M00009.
2) Citrate => cis-Aconitate. Reaction R01325 (BM590_A0091), as in step 2 of module M00009.
3) cis-Aconitate => Isocitrate. Reaction R01900 (BM590_A0091), as in step 2 of module M00009.
4) Isocitrate => Glyoxylate. Isocitrate <=> Succinate + Glyoxylate (R00479, EC 4.1.3.1). Catalysed by isocitrate/methylisocitrate lyase: BM590_A1603.
5) Acetyl-CoA + Glyoxylate <=> (S)-Malate. (S)-Malate + CoA <=> Acetyl-CoA + H2O + Glyoxylate (R00472, EC 2.3.3.9). Catalysed by malate synthase: BM590_A1638.
6) (S)-Malate <=> Oxaloacetate. Reaction R00342 (BM590_A1913), as in step 10 of module M00009.

## Entner-Doudoroff pathway, glucose-6P => glyceraldehyde-3P + pyruvate (module M00008, complete in this genome)
1) beta-D-Glucose 6-phosphate => D-Glucono-1,5-lactone 6-phosphate. Reaction R02736 (BM590_B0741), as in step 1 of module M00004.
2) D-Glucono-1,5-lactone 6-phosphate => 6-Phospho-D-gluconate. Reaction R02035 (BM590_B0742), as in step 2 of module M00004.
3) 6-Phospho-D-gluconate => 2-Dehydro-3-deoxy-6-phospho-D-gluconate. 6-Phospho-D-gluconate <=> 2-Dehydro-3-deoxy-6-phospho-D-gluconate + H2O (R02036, EC 4.2.1.12). Catalysed by phosphogluconate dehydratase: BM590_B0743.
4) 2-Dehydro-3-deoxy-6-phospho-D-gluconate <=> D-Glyceraldehyde 3-phosphate + Pyruvate (R05605, EC 4.1.2.14). Catalysed by 2-dehydro-3-deoxyphosphogluconate aldolase / (4S)-4-hydroxy-2-oxoglutarate aldolase: BM590_B0087.

## Glycine cleavage system (module M00621, complete in this genome)
1) Glycine + Lipoylprotein <=> [Protein]-S8-aminomethyldihydrolipoyllysine + CO2 (R03425, EC 1.4.4.2). Catalysed by glycine cleavage system P protein (glycine dehydrogenase): gcvP (BM590_B0691).
2) [Protein]-S8-aminomethyldihydrolipoyllysine + Tetrahydrofolate <=> Dihydrolipoylprotein + 5,10-Methylenetetrahydrofolate + Ammonia (R04125, EC 2.1.2.10). Catalysed by glycine cleavage system T protein (aminomethyltransferase): gcvT (BM590_B0693).
3) Dihydrolipoylprotein => Lipoylprotein. Dihydrolipoylprotein + NAD+ <=> Lipoylprotein + NADH + H+ (R03815, EC 1.8.1.4). Catalysed by dihydrolipoyl dehydrogenase: BM590_A1124, BM590_A1905, lpdA.
4) From the substrate of step 2: Glycine + Tetrahydrofolate => Ammonia + 5,10-Methylenetetrahydrofolate. Glycine + Tetrahydrofolate + NAD+ <=> 5,10-Methylenetetrahydrofolate + Ammonia + CO2 + NADH + H+ (R01221, EC 1.4.1.27). Catalysed by glycine cleavage system P protein (glycine dehydrogenase): gcvP; dihydrolipoyl dehydrogenase: BM590_A1124, BM590_A1905, lpdA; glycine cleavage system T protein (aminomethyltransferase): gcvT; glycine cleavage system H protein: gcvH (BM590_B0692).

## Serine biosynthesis, glycerate-3P => serine (module M00020, complete in this genome)
1) 3-Phospho-D-glycerate => 3-Phosphonooxypyruvate. 3-Phospho-D-glycerate + NAD+ <=> 3-Phosphonooxypyruvate + NADH + H+ (R01513, EC 1.1.1.95). Catalysed by D-3-phosphoglycerate dehydrogenase / 2-oxoglutarate reductase: BM590_A1677, BM590_B0430.
2) 3-Phosphonooxypyruvate => O-Phospho-L-serine. O-Phospho-L-serine + 2-Oxoglutarate <=> 3-Phosphonooxypyruvate + L-Glutamate (R04173, EC 2.6.1.52). Catalysed by phosphoserine aminotransferase: BM590_A1679.
3) O-Phospho-L-serine => L-Serine. O-Phospho-L-serine + H2O <=> L-Serine + Orthophosphate (R00582, EC 3.1.3.3). Catalysed by phosphoserine phosphatase: BM590_A1392.

## Propanoyl-CoA metabolism, propanoyl-CoA => succinyl-CoA (module M00741, complete in this genome)
1) Propanoyl-CoA => (S)-Methylmalonyl-CoA. ATP + Propanoyl-CoA + HCO3- <=> ADP + Orthophosphate + (S)-Methylmalonyl-CoA (R01859, EC 6.4.1.3). Catalysed by propionyl-CoA carboxylase alpha subunit: BM590_A1187; propionyl-CoA carboxylase beta subunit: BM590_A1186.
2) (S)-Methylmalonyl-CoA => (R)-Methylmalonyl-CoA. (R)-Methylmalonyl-CoA <=> (S)-Methylmalonyl-CoA (R02765, EC 5.1.99.1). Catalysed by methylmalonyl-CoA/ethylmalonyl-CoA epimerase: BM590_A0828.
3) (R)-Methylmalonyl-CoA <=> Succinyl-CoA (R00833, EC 5.4.99.2). Catalysed by methylmalonyl-CoA mutase: BM590_A1188.

## Cysteine biosynthesis, serine => cysteine (module M00021, complete in this genome)
1) L-Serine => O-Acetyl-L-serine. L-Serine + Acetyl-CoA <=> O-Acetyl-L-serine + CoA (R00586, EC 2.3.1.30). Catalysed by serine O-acetyltransferase: BM590_A1264.
2) O-Acetyl-L-serine + Hydrogen sulfide => L-Cysteine. O-Acetyl-L-serine + Hydrogen sulfide <=> L-Cysteine + Acetate (R00897, EC 2.5.1.47). Catalysed by cysteine synthase: BM590_A1051, BM590_A1953.

## CAM (Crassulacean acid metabolism), light (module M00169, complete in this genome)
1) (S)-Malate <=> Pyruvate + CO2. (S)-Malate + NADP+ <=> Pyruvate + CO2 + NADPH + H+ (R00216, EC 1.1.1.40). Catalysed by malate dehydrogenase (oxaloacetate-decarboxylating)(NADP+): BM590_A0150, BM590_A0151, BM590_A1018.
2) Pyruvate => Phosphoenolpyruvate. ATP + Pyruvate + Orthophosphate <=> AMP + Phosphoenolpyruvate + Diphosphate (R00206, EC 2.7.9.1). Catalysed by pyruvate, orthophosphate dikinase: BM590_A0518.

## Reductive pentose phosphate cycle (Calvin cycle) (module M00165, partly present)
1) CO2 + D-Ribulose 1,5-bisphosphate => 3-Phospho-D-glycerate. Reaction R00024. No gene is listed for this step.
2) 3-Phospho-D-glycerate <=> 3-Phospho-D-glyceroyl phosphate. Reaction R01512 (BM590_A1723), as in step 3 of module M00002.
3) 3-Phospho-D-glyceroyl phosphate <=> D-Glyceraldehyde 3-phosphate. Reaction R01061 (BM590_A1722), as in step 2 of module M00002.
4) D-Glyceraldehyde 3-phosphate <=> Glycerone phosphate. Reaction R01015 (BM590_A1137), as in step 1 of module M00002.
5) D-Glyceraldehyde 3-phosphate + Glycerone phosphate <=> D-Fructose 1,6-bisphosphate. D-Fructose 1,6-bisphosphate <=> Glycerone phosphate + D-Glyceraldehyde 3-phosphate (R01068, EC 4.1.2.13). Catalysed by fructose-bisphosphate aldolase, class II: BM590_B0835.
6) D-Fructose 1,6-bisphosphate => D-Fructose 6-phosphate. D-Fructose 1,6-bisphosphate + H2O <=> D-Fructose 6-phosphate + Orthophosphate (R00762, EC 3.1.3.11). Catalysed by fructose-1,6-bisphosphatase I: BM590_B0836; fructose-1,6-bisphosphatase II / sedoheptulose-1,7-bisphosphatase: BM590_A1276.
7) D-Fructose 6-phosphate + D-Glyceraldehyde 3-phosphate <=> D-Erythrose 4-phosphate + D-Xylulose 5-phosphate. Reaction R01067 (BM590_A1721), as in step 8 of module M00004.
8) D-Erythrose 4-phosphate + Glycerone phosphate => Sedoheptulose 1,7-bisphosphate. Sedoheptulose 1,7-bisphosphate <=> Glycerone phosphate + D-Erythrose 4-phosphate (R01829, EC 4.1.2.13). Catalysed by fructose-bisphosphate aldolase, class II: BM590_B0835.
9) From the product of step 7: D-Erythrose 4-phosphate + D-Fructose 6-phosphate <=> Sedoheptulose 7-phosphate + D-Glyceraldehyde 3-phosphate. Reaction R08575 (BM590_A1797), as in step 7 of module M00004.
10) From the product of step 8: Sedoheptulose 1,7-bisphosphate => Sedoheptulose 7-phosphate. Sedoheptulose 1,7-bisphosphate + H2O <=> Sedoheptulose 7-phosphate + Orthophosphate (R01845, EC 3.1.3.11, 3.1.3.37). Catalysed by fructose-1,6-bisphosphatase II / sedoheptulose-1,7-bisphosphatase: BM590_A1276.
11) Sedoheptulose 7-phosphate + D-Glyceraldehyde 3-phosphate <=> D-Ribose 5-phosphate + D-Xylulose 5-phosphate. Reaction R01641 (BM590_A1721), as in step 6 of module M00004.
12) D-Ribose 5-phosphate <=> D-Ribulose 5-phosphate. Reaction R01056 (BM590_A1011), as in step 5 of module M00004.
13) From the product of step 11: D-Xylulose 5-phosphate <=> D-Ribulose 5-phosphate. Reaction R01529 (BM590_A0857), as in step 4 of module M00004.
14) D-Ribulose 5-phosphate => D-Ribulose 1,5-bisphosphate. Reaction R01523. No gene is listed for this step.

## Further reactions
- Acetyl-CoA => Malonyl-CoA. ATP + Acetyl-CoA + HCO3- <=> ADP + Orthophosphate + Malonyl-CoA (R00742, EC 6.4.1.2). Catalysed by acetyl-CoA carboxylase, biotin carboxylase subunit: BM590_A0914; acetyl-CoA carboxylase carboxyl transferase subunit alpha: BM590_A2015; acetyl-CoA carboxylase carboxyl transferase subunit beta: BM590_A2091; acetyl-CoA carboxylase biotin carboxyl carrier protein: BM590_A0915.
- 3-Hydroxypropionyl-CoA => Propenoyl-CoA. 3-Hydroxypropionyl-CoA <=> Propenoyl-CoA + H2O (R03045, EC 4.2.1.17). Catalysed by 3-hydroxyacyl-CoA dehydrogenase / enoyl-CoA hydratase / 3-hydroxybutyryl-CoA epimerase: BM590_B0759.
- 3-Methylfumaryl-CoA => (3S)-Citramalyl-CoA. 3-Methylfumaryl-CoA + H2O <=> (3S)-Citramalyl-CoA (R09282, EC 4.2.1.153). Catalysed by 3-methylfumaryl-CoA hydratase: BM590_B0161.
- Crotonoyl-CoA <=> (S)-3-Hydroxybutanoyl-CoA. (S)-3-Hydroxybutanoyl-CoA <=> Crotonoyl-CoA + H2O (R03026, EC 4.2.1.150, 4.2.1.17). Catalysed by short-chain-enoyl-CoA hydratase: BM590_A2031; 3-hydroxyacyl-CoA dehydrogenase / enoyl-CoA hydratase / 3-hydroxybutyryl-CoA epimerase: BM590_B0759.
- (S)-3-Hydroxybutanoyl-CoA <=> Acetoacetyl-CoA. (S)-3-Hydroxybutanoyl-CoA + NAD+ <=> Acetoacetyl-CoA + NADH + H+ (R01975, EC 1.1.1.35). Catalysed by 3-hydroxyacyl-CoA dehydrogenase / enoyl-CoA hydratase / 3-hydroxybutyryl-CoA epimerase: BM590_B0759.
- Acetoacetyl-CoA <=> Acetyl-CoA. 2 Acetyl-CoA <=> CoA + Acetoacetyl-CoA (R00238, EC 2.3.1.9). Catalysed by acetyl-CoA C-acetyltransferase: BM590_A1765, BM590_B0424, BM590_B0760.
- (2S)-Ethylmalonyl-CoA <=> (2R)-Ethylmalonyl-CoA (R09979, EC 5.1.99.1). Catalysed by methylmalonyl-CoA/ethylmalonyl-CoA epimerase: BM590_A0828.
- Pyruvate => Oxaloacetate. ATP + Pyruvate + HCO3- <=> ADP + Orthophosphate + Oxaloacetate (R00344, EC 6.4.1.1). Catalysed by pyruvate carboxylase: BM590_A1774.
- alpha-D-Glucose => alpha-D-Glucose 6-phosphate. ATP + alpha-D-Glucose <=> ADP + alpha-D-Glucose 6-phosphate (R01786, EC 2.7.1.2). Catalysed by glucokinase: BM590_B1023.
- Hydrogen peroxide => Oxygen. 2 Hydrogen peroxide <=> Oxygen + 2 H2O (R00009, EC 1.11.1.6). Catalysed by catalase: BM590_B0343.
- Glycine => L-Serine. 5,10-Methylenetetrahydrofolate + Glycine + H2O <=> Tetrahydrofolate + L-Serine (R00945, EC 2.1.2.1). Catalysed by glycine hydroxymethyltransferase: BM590_A0774.
- D-Glycerate => 2-Phospho-D-glycerate. D-Glycerate + ATP <=> 2-Phospho-D-glycerate + ADP (R08572, EC 2.7.1.165). Catalysed by glycerate 2-kinase: BM590_A0382.
- Acetate <=> Acetyl phosphate. ATP + Acetate <=> ADP + Acetyl phosphate (R00315, EC 2.7.2.1). Catalysed by acetate kinase: ackA (BM590_B0356).
- Acetate => Acetyl-CoA. ATP + Acetate + CoA <=> AMP + Diphosphate + Acetyl-CoA (R00235, EC 6.2.1.1). Catalysed by acetyl-CoA synthetase: BM590_A1804, BM590_B0426.
- 10-Formyltetrahydrofolate => 5,10-Methenyltetrahydrofolate. 5,10-Methenyltetrahydrofolate + H2O <=> 10-Formyltetrahydrofolate + H+ (R01655, EC 3.5.4.9). Catalysed by methylenetetrahydrofolate dehydrogenase (NADP+) / methenyltetrahydrofolate cyclohydrolase: BM590_B0744.
- 5,10-Methenyltetrahydrofolate => 5,10-Methylenetetrahydrofolate. 5,10-Methylenetetrahydrofolate + NADP+ <=> 5,10-Methenyltetrahydrofolate + NADPH (R01220, EC 1.5.1.5). Catalysed by methylenetetrahydrofolate dehydrogenase (NADP+) / methenyltetrahydrofolate cyclohydrolase: BM590_B0744.
- 5,10-Methylenetetrahydrofolate => 5-Methyltetrahydrofolate. 5-Methyltetrahydrofolate + NAD+ <=> 5,10-Methylenetetrahydrofolate + NADH + H+ (R07168, EC 1.5.1.54). Catalysed by methylenetetrahydrofolate reductase (NADH): BM590_A1452.
- Propanoyl-CoA => Propenoyl-CoA. Electron-transferring flavoprotein + Propanoyl-CoA <=> Reduced electron-transferring flavoprotein + Propenoyl-CoA (R04432, EC 1.3.8.1). Catalysed by butyryl-CoA dehydrogenase: BM590_B0423.
- 3-Oxopropanoate => Acetyl-CoA. 3-Oxopropanoate + CoA + NAD+ <=> Acetyl-CoA + CO2 + NADH + H+ (R00705, EC 1.2.1.18, 1.2.1.27). Catalysed by malonate-semialdehyde dehydrogenase (acetylating) / methylmalonate-semialdehyde dehydrogenase: BM590_A1822.
- 3-Oxopropanoate => Acetyl-CoA. 3-Oxopropanoate + CoA + NADP+ <=> Acetyl-CoA + CO2 + NADPH + H+ (R00706, EC 1.2.1.18). Catalysed by malonate-semialdehyde dehydrogenase (acetylating) / methylmalonate-semialdehyde dehydrogenase: BM590_A1822.
- 2-Dehydro-3-deoxy-D-gluconate => 2-Dehydro-3-deoxy-6-phospho-D-gluconate. ATP + 2-Dehydro-3-deoxy-D-gluconate <=> ADP + 2-Dehydro-3-deoxy-6-phospho-D-gluconate (R01541, EC 2.7.1.45). Catalysed by 2-dehydro-3-deoxygluconokinase: BM590_A0865.
- Oxaloacetate => Phosphoenolpyruvate. ATP + Oxaloacetate <=> ADP + Phosphoenolpyruvate + CO2 (R00341, EC 4.1.1.49). Catalysed by phosphoenolpyruvate carboxykinase (ATP): BM590_A2075.
- D-Ribose 5-phosphate <=> 5-Phospho-alpha-D-ribose 1-diphosphate. ATP + D-Ribose 5-phosphate <=> AMP + 5-Phospho-alpha-D-ribose 1-diphosphate (R01049, EC 2.7.6.1). Catalysed by ribose-phosphate pyrophosphokinase: BM590_A1528.
- (Z)-But-2-ene-1,2,3-tricarboxylate <=> (2S,3R)-3-Hydroxybutane-1,2,3-tricarboxylate. (2S,3R)-3-Hydroxybutane-1,2,3-tricarboxylate <=> (Z)-But-2-ene-1,2,3-tricarboxylate + H2O (R04425, EC 4.2.1.99). Catalysed by aconitate hydratase A / 2-methylisocitrate dehydratase: BM590_A0091.
- Pyruvate => Acetyl-CoA. Pyruvate + CoA + NAD+ <=> Acetyl-CoA + CO2 + NADH + H+ (R00209, EC 1.2.1.104). Catalysed by pyruvate dehydrogenase E1 component subunit alpha: BM590_A1127; pyruvate dehydrogenase E1 component subunit beta: BM590_A1126; dihydrolipoyl dehydrogenase: BM590_A1124, BM590_A1905, lpdA; pyruvate dehydrogenase E2 component (dihydrolipoyllysine-residue acetyltransferase): BM590_A1125, BM590_B0036.
- Butanoyl-CoA => Crotonoyl-CoA. Butanoyl-CoA + FAD <=> FADH2 + Crotonoyl-CoA (R01175, EC 1.3.8.1). Catalysed by butyryl-CoA dehydrogenase: BM590_B0423.
- (S)-3-Hydroxybutanoyl-CoA <=> Acetoacetyl-CoA. (S)-3-Hydroxybutanoyl-CoA + NADP+ <=> Acetoacetyl-CoA + NADPH + H+ (R01976, EC 1.1.1.157). Catalysed by 3-hydroxybutyryl-CoA dehydrogenase: BM590_A1955, BM590_B0217, BM590_B1078.
- 2-Oxoglutarate => Succinyl-CoA. 2-Oxoglutarate + CoA + NAD+ <=> Succinyl-CoA + CO2 + NADH + H+ (R08549, EC 1.2.1.105). Catalysed by 2-oxoglutarate dehydrogenase E1 component: BM590_A1910; dihydrolipoyl dehydrogenase: BM590_A1124, BM590_A1905, lpdA; 2-oxoglutarate dehydrogenase E2 component (dihydrolipoamide succinyltransferase): BM590_A1909.
- alpha-D-Glucose 6-phosphate <=> beta-D-Fructose 6-phosphate (R02740, EC 5.3.1.9). Catalysed by glucose-6-phosphate isomerase: BM590_A0313.
- L-Serine => Ammonia + Pyruvate. L-Serine <=> Pyruvate + Ammonia (R00220, EC 4.3.1.17, 4.3.1.19). Catalysed by L-serine dehydratase: BM590_A1174; threonine dehydratase: BM590_A1049.
- Formaldehyde => Formate. S-Formylglutathione + H2O <=> Formate + Glutathione (R00527, EC 3.1.2.12). Catalysed by S-formylglutathione hydrolase: BM590_A0128.
- Formaldehyde => Formate. S-(Hydroxymethyl)glutathione + NAD+ <=> S-Formylglutathione + NADH + H+ (R06983, EC 1.1.1.284). Catalysed by S-(hydroxymethyl)glutathione dehydrogenase / alcohol dehydrogenase: BM590_A0133.

## Modules complete in this genome
- Serine biosynthesis, glycerate-3P => serine (M00020)
- Cysteine biosynthesis, serine => cysteine (M00021)
- Citrate cycle, first carbon oxidation, oxaloacetate => 2-oxoglutarate (M00010)
- Citrate cycle, second carbon oxidation, 2-oxoglutarate => oxaloacetate (M00011)
- Glyoxylate cycle (M00012)
- Glycolysis, core module involving three-carbon compounds (M00002)
- Pentose phosphate pathway (Pentose phosphate cycle) (M00004)
- PRPP biosynthesis, ribose-5P => PRPP (M00005)
- Pentose phosphate pathway, oxidative phase, glucose-6P => ribulose-5P (M00006)
- Pentose phosphate pathway, non-oxidative phase, fructose-6P => ribose-5P (M00007)
- Entner-Doudoroff pathway, glucose-6P => glyceraldehyde-3P + pyruvate (M00008)
- Citrate cycle (TCA cycle, Krebs cycle) (M00009)
- Propanoyl-CoA metabolism, propanoyl-CoA => succinyl-CoA (M00741)
- Glycine cleavage system (M00621)
- Pyruvate oxidation, pyruvate => acetyl-CoA (M00307)
- CAM (Crassulacean acid metabolism), light (M00169)
